Purine synthesis in Aeromonas media WS
Subsystem of AGORA2 Aeromonas media WS, a genome-scale metabolic model of Aeromonas media WS, version 2.01. It holds 13 reactions and 13 genes.

1. adenylsuccinate lyase (ADSL1r), EC 4.3.2.2
   N6-(1,2-Dicarboxyethyl)-AMP <=> AMP + Fumarate  (cytosol)
   Genes: g.239700.CDS.3347 or g.239700.CDS.3347

2. adenylosuccinate lyase (ADSL2r), EC 4.3.2.2
   (S)-2-[5-Amino-1-(5-phospho-D-ribosyl)imidazole-4-carboxamido]succinate <=> 5-Amino-1-(5-Phospho-D-ribosyl)imidazole-4-carboxamide + Fumarate  (cytosol)
   Genes: g.239700.CDS.3347 or g.239700.CDS.3347

3. Phosphoribosylaminoimidazolecarboxamide Formyltransferase (AICART), EC 2.1.2.3
   10-Formyltetrahydrofolate + 5-Amino-1-(5-Phospho-D-ribosyl)imidazole-4-carboxamide <=> 5-Formamido-1-(5-phospho-D-ribosyl)imidazole-4-carboxamide + 5,6,7,8-Tetrahydrofolate  (cytosol)
   Genes: 1208104.3.3399_12.peg

4. IMP Cyclohydrolase (IMPC), EC 2.1.2.3, 3.5.4.10
   H2O + IMP <=> 5-Formamido-1-(5-phospho-D-ribosyl)imidazole-4-carboxamide  (cytosol)
   Genes: 1208104.3.3399_12.peg

5. Glutamine Phosphoribosyldiphosphate Amidotransferase (GLUPRT), EC 2.4.2.14
   L-glutamine + H2O + 5-Phospho-alpha-D-ribose 1-diphosphate => L-glutamate + Diphosphate + 5-Phospho-beta-D-ribosylamine  (cytosol)
   Genes: 1208104.3.743.peg

6. phosphoribosylglycinamide synthetase (PRAGS), EC 6.3.4.13
   ATP + Glycine + 5-Phospho-beta-D-ribosylamine => ADP + N1-(5-Phospho-D-ribosyl)glycinamide + H+ + phosphate  (cytosol)
   Genes: 1208104.3.3400.peg

7. phosphoribosylglycinamide formyltransferase, irreversible (GARFTi), EC 2.1.2.2
   10-Formyltetrahydrofolate + N1-(5-Phospho-D-ribosyl)glycinamide => N2-Formyl-N1-(5-phospho-D-ribosyl)glycinamide + H+ + 5,6,7,8-Tetrahydrofolate  (cytosol)
   Genes: 1208104.3.3421_3.peg or 1208104.3.555_4.peg

8. Phosphoribosylformylglycinamidine Synthase (PRFGS), EC 6.3.5.3
   ATP + N2-Formyl-N1-(5-phospho-D-ribosyl)glycinamide + L-glutamine + H2O => ADP + 2-(Formamido)-N1-(5-phospho-D-ribosyl)acetamidine + L-glutamate + H+ + phosphate  (cytosol)
   Genes: 1208104.3.323_5_6.peg or 1208104.3.323_5_6.peg

9. phosphoribosylaminoimidazole synthase (PRAIS), EC 6.3.3.1
   ATP + 2-(Formamido)-N1-(5-phospho-D-ribosyl)acetamidine => ADP + 5-amino-1-(5-phospho-D-ribosyl)imidazole + 2 H+ + phosphate  (cytosol)
   Genes: 1208104.3.3422_8.peg

10. Phosphoribosylaminoimidazole carboxylase (AIRC4), EC 4.1.1.21
   5-amino-1-(5-phospho-D-ribosyl)imidazole + ATP + Bicarbonate => 5-amino-1-(5-phospho-D-ribosyl)imidazole-4-carboxylate + ADP + H+ + phosphate  (cytosol)
   Genes: 1208104.3.1202_9.peg or 1208104.3.1203_22.peg

11. phosphoribosylaminoimidazolesuccinocarboxamide synthase (PRASCSi), EC 6.3.2.6
   5-amino-1-(5-phospho-D-ribosyl)imidazole-4-carboxylate + L-aspartate + ATP => (S)-2-[5-Amino-1-(5-phospho-D-ribosyl)imidazole-4-carboxamido]succinate + ADP + H+ + phosphate  (cytosol)
   Genes: 1208104.3.151_10.peg

12. GAR transformylase-T (GART), EC 2.1.2.-
   ATP + Formate + N1-(5-Phospho-D-ribosyl)glycinamide => ADP + N2-Formyl-N1-(5-phospho-D-ribosyl)glycinamide + H+ + phosphate  (cytosol)
   Genes: g.239700.CDS.347

13. Insosine Kinase (INSK), EC 2.7.1.73
   ATP + Inosine => ADP + H+ + IMP  (cytosol)
   Genes: g.239700.CDS.2871

Genes: g.239700.CDS.3347, 1208104.3.3399_12.peg, 1208104.3.1202_9.peg, 1208104.3.1203_22.peg, 1208104.3.3421_3.peg, 1208104.3.555_4.peg, g.239700.CDS.347, 1208104.3.743.peg, g.239700.CDS.2871, 1208104.3.3400.peg, 1208104.3.3422_8.peg, 1208104.3.151_10.peg, 1208104.3.323_5_6.peg